Drug metabolism in Streptococcus agalactiae MRI Z1 217
Subsystem of AGORA2 Streptococcus agalactiae MRI Z1 217, a genome-scale metabolic model of Streptococcus agalactiae MRI Z1 217, version 2.01. It holds 174 reactions and 3 genes.

1. 1-hydroxy S-ibuprofen beta-glucuronidase
   1-hydroxy S-ibuprofen-glucuronide + Water -> 1-hydroxy S-ibuprofen + D-glucuronate + proton  (cytosol)
   Genes: 1154880.3.1254_56.peg

2. 1-OH-midazolam-glucuronide beta-glucuronidase
   1-OH-midazolam-glucuronide + Water -> 1-OH-midazolam + D-glucuronate  (cytosol)
   Genes: 1154880.3.1254_56.peg

3. 2-hydroxy-atorvastatin-acyl-glucuronide beta-glucuronidase
   2-hydroxy-atorvastatin-acyl-glucuronide + Water -> 2-hydroxy-atorvastatin-acid / ortho-hydroxy-atorvastatin acid + D-glucuronate + proton  (cytosol)
   Genes: 1154880.3.1254_56.peg

4. 2-hydroxy-atorvastatin-lactone-glucuronide beta-glucuronidase
   2-hydroxy-atorvastatin-lactone-glucuronide + Water -> 2-hydroxy-atorvastatin-lactone / ortho-hydroxy-atorvastatin lactone + D-glucuronate  (cytosol)
   Genes: 1154880.3.1254_56.peg

5. 2-hydroxy-S-ibuprofen beta-glucuronidase
   2-hydroxy S-ibuprofen-glucuronide + Water -> 2-hydroxy-S-ibuprofen + D-glucuronate + proton  (cytosol)
   Genes: 1154880.3.1254_56.peg

6. 2-Hydroxy Carbamazepine Glucuronide beta-glucuronidase
   2-Hydroxy Carbamazepine Glucuronide + Water -> 2-Hydroxycarbamazepine + D-glucuronate  (cytosol)
   Genes: 1154880.3.1254_56.peg

7. 2-Hydroxymetronidazole Glucuronide beta-glucuronidase
   2-Hydroxymetronidazole Glucuronide + Water -> 2-Hydroxymetronidazole + D-glucuronate  (cytosol)
   Genes: 1154880.3.1254_56.peg

8. 3-hydroxy S-ibuprofen beta-glucuronidase
   3-hydroxy S-ibuprofen-glucuronide + Water -> 3-hydroxy S-ibuprofen + D-glucuronate + proton  (cytosol)
   Genes: 1154880.3.1254_56.peg

9. 3-Hydroxy Carbamazepine Glucuronide beta-glucuronidase
   3-Hydroxy Carbamazepine Glucuronide + Water -> 3-Hydroxycarbamazepine + D-glucuronate  (cytosol)
   Genes: 1154880.3.1254_56.peg

10. 3-Hydroxydesloratadine Glucuronide beta-glucuronidase
   3-Hydroxydesloratadine Glucuronide + Water -> 3-Hydroxydesloratadine + D-glucuronate  (cytosol)
   Genes: 1154880.3.1254_56.peg

11. 3-Hydroxy N-Desethylamiodarone Glucuronide (3-Hydroxy_MDEA_Glc) (M15) beta-glucuronidase
   3-Hydroxy N-Desethylamiodarone Glucuronide (3-Hydroxy_MDEA_Glc) (M15) + Water -> 3-Hydroxy N-Desethylamiodarone (3-Hydroxy_MDEA) (M8) + D-glucuronate  (cytosol)
   Genes: 1154880.3.1254_56.peg

12. 3-Hydroxymorphinan O-Glucuronide beta-glucuronidase
   3-Hydroxymorphinan O-Glucuronide + Water -> 3-Hydroxymorphinan + D-glucuronate  (cytosol)
   Genes: 1154880.3.1254_56.peg

13. 4-Dehydroxytempol 1-O-Glucuronide beta-glucuronidase
   4-Dehydroxytempol 1-O-Glucuronide + Water -> 4-Dehydroxytempol + D-glucuronate + proton  (cytosol)
   Genes: 1154880.3.1254_56.peg

14. 4-OH-midazolam-glucuronide beta-glucuronidase
   4-OH-midazolam-glucuronide + Water -> 4-OH-midazolam + D-glucuronate  (cytosol)
   Genes: 1154880.3.1254_56.peg

15. 4-Hydroxydiclofenac Glucuronide beta-glucuronidase
   4-Hydroxydiclofenac Glucuronide + Water -> 4-Hydroxydiclofenac + D-glucuronate + proton  (cytosol)
   Genes: 1154880.3.1254_56.peg

16. 4-Hydroxybenzyl Ketoprofen Glucuronide beta-glucuronidase
   4-Hydroxybenzyl Ketoprofen Glucuronide + Water -> 4-Hydroxybenzyl Ketoprofen + D-glucuronate + proton  (cytosol)
   Genes: 1154880.3.1254_56.peg

17. 4-Hydroxy Levamisole Glucuronide beta-glucuronidase
   4-Hydroxy Levamisole Glucuronide + Water -> 4-Hydroxy Levamisole (M1) + D-glucuronate  (cytosol)
   Genes: 1154880.3.1254_56.peg

18. 4-Hydroxymethamphetamine Glucuronide beta-glucuronidase
   4-Hydroxymethamphetamine Glucuronide + Water -> 4-Hydroxymethamphetamine + D-glucuronate + proton  (cytosol)
   Genes: 1154880.3.1254_56.peg

19. 4-Hydroxypropranolol Glucuronide beta-glucuronidase
   4-Hydroxypropranolol Glucuronide + Water -> 4-Hydroxypropanolol + D-glucuronate  (cytosol)
   Genes: 1154880.3.1254_56.peg

20. 4-Hydroxy Triazolam Glucuronide beta-glucuronidase
   4-Hydroxy Triazolam Glucuronide + Water -> 4-Hydroxytriazolam + D-glucuronate  (cytosol)
   Genes: 1154880.3.1254_56.peg

21. 4-Hydroxyvoriconazole Glucuronide beta-glucuronidase
   4-Hydroxyvoriconazole Glucuronide + Water -> 4-Hydroxyvoriconazole + D-glucuronate + proton  (cytosol)
   Genes: 1154880.3.1254_56.peg

22. 5-hydroxy-fluvastatin-glucuronide beta-glucuronidase
   5-hydroxy-fluvastatin-glucuronide + Water -> 5-hydroxy-fluvastatin + D-glucuronate  (cytosol)
   Genes: 1154880.3.1254_56.peg

23. 5-Hydroxy-Sulfapyridine-O-Glucuronide beta-glucuronidase
   5-Hydroxy-Sulfapyridine-O-Glucuronide + Water -> 5-Hydroxy-Sulfapyridine + D-glucuronate + proton  (cytosol)
   Genes: 1154880.3.1254_56.peg

24. 6-beta-OH-gliclazide-glucuronide beta-glucuronidase
   6-beta-OH-gliclazide-glucuronide + Water -> 6-beta-OH-gliclazide + D-glucuronate  (cytosol)
   Genes: 1154880.3.1254_56.peg

25. 6-hydroxy-fluvastatin-glucuronide beta-glucuronidase
   6-hydroxy-fluvastatin-glucuronide + Water -> 6-hydroxy-fluvastatin + D-glucuronate  (cytosol)
   Genes: 1154880.3.1254_56.peg

26. 7-beta-OH-gliclazide beta-glucuronidase
   7-beta-OH-gliclazide-glucuronide + Water -> 7-beta-OH-gliclazide + D-glucuronate  (cytosol)
   Genes: 1154880.3.1254_56.peg

27. 7-hydroxy-Efavirenz Glucuronide beta-glucuronidase
   7-hydroxy-Efavirenz Glucuronide + Water -> 7-hydroxy-Efavirenz + D-glucuronate + proton  (cytosol)
   Genes: 1154880.3.1254_56.peg

28. 8 14-Dihydroxyefavirenz Glucuronide beta-glucuronidase
   8,14-Dihydroxyefavirenz Glucuronide + Water -> 8,14-Dihydroxyefavirenz + D-glucuronate + proton  (cytosol)
   Genes: 1154880.3.1254_56.peg

29. 8-hydroxy-Efavirenz Glucuronide beta-glucuronidase
   8-hydroxy-Efavirenz Glucuronide + Water -> 8-hydroxy-Efavirenz + D-glucuronate + proton  (cytosol)
   Genes: 1154880.3.1254_56.peg

30. Acetaminophen glucuronide beta-glucuronidase
   Acetaminophen glucuronide + Water -> acetaminophen/ paracetamol + D-glucuronate  (cytosol)
   Genes: 1154880.3.1254_56.peg

31. Acetaminophen Glucuronide beta-glucuronidase
   Acetaminophen Glucuronide + Water -> acetaminophen/ paracetamol + D-glucuronate  (cytosol)
   Genes: 1154880.3.1254_56.peg

32. Acetyl 4-Aminobenzoylglycine Glucuronide beta-glucuronidase
   Acetyl 4-Aminobenzoylglycine Glucuronide + Water -> Acetyl 4-Aminobenzoylglycine + D-glucuronate  (cytosol)
   Genes: 1154880.3.1254_56.peg

33. 4-Hydroxyalprazolam Glucuronide beta-glucuronidase
   4-Hydroxyalprazolam Glucuronide + Water -> 4-Hydroxyalprazolam + D-glucuronate  (cytosol)
   Genes: 1154880.3.1254_56.peg

34. Alpha-Hydroxyalprazolam Glucuronide beta-glucuronidase
   Alpha-Hydroxyalprazolam Glucuronide + Water -> Alpha-Hydroxyalprazolam + D-glucuronate  (cytosol)
   Genes: 1154880.3.1254_56.peg

35. Desmethylalfentanil Glucuronide (AM14 Glucuronide) beta-glucuronidase
   Desmethylalfentanil Glucuronide (AM14 Glucuronide) + Water -> Desmethylalfentanil (AM14) + D-glucuronate + proton  (cytosol)
   Genes: 1154880.3.1254_56.peg

36. AM1c-glucuronide (cyclosporine) beta-glucuronidase
   AM1c-glucuronide (cyclosporine) + Water -> AM1c (cyclosporine) + D-glucuronate  (cytosol)
   Genes: 1154880.3.1254_56.peg

37. N-(4-Hydroxyphenyl)Propanamide Glucuronide (AM5 Glucuronide) beta-glucuronidase
   N-(4-Hydroxyphenyl)Propanamide Glucuronide (AM5 Glucuronide) + Water -> N-(4-Hydroxyphenyl)Propanamide (AM5) + D-glucuronate + proton  (cytosol)
   Genes: 1154880.3.1254_56.peg

38. Desmethylnoralfentanil Glucuronide (AM6 Glucuronide) beta-glucuronidase
   Desmethylnoralfentanil Glucuronide (AM6 Glucuronide) + Water -> Desmethylnoralfentanil (AM6) + D-glucuronate + proton  (cytosol)
   Genes: 1154880.3.1254_56.peg

39. Carboxylamiodarone Glucuronide (M19) beta-glucuronidase
   Carboxylamiodarone Glucuronide (M19) + Water -> Carboxylamiodarone (M12) + D-glucuronate + proton  (cytosol)
   Genes: 1154880.3.1254_56.peg

40. Amiodarone Glucuronide (M16) beta-glucuronidase
   Amiodarone Glucuronide (M16) + Water -> Amiodarone + D-glucuronate + proton  (cytosol)
   Genes: 1154880.3.1254_56.peg

41. Amantadine M6 Glucuronide beta-glucuronidase
   Amantadine M6 Glucuronide + Water -> Oxidation Product Of M3 M6 + D-glucuronate  (cytosol)
   Genes: 1154880.3.1254_56.peg

42. 4-Aminobenzoylglycine Glucuronide beta-glucuronidase
   4-Aminobenzoylglycine Glucuronide + Water -> 4-Aminobenzoylglycine + D-glucuronate  (cytosol)
   Genes: 1154880.3.1254_56.peg

43. atorvastatin-acyl-glucuronide / G2 beta-glucuronidase
   atorvastatin-acyl-glucuronide / G2 -> atorvastatin-lactone + D-glucuronate  (cytosol)
   Genes: 1154880.3.1254_56.peg

44. atorvastatin-ether-glucuronide -G1 beta-glucuronidase
   atorvastatin-ether-glucuronide -G1 + 2 Water -> atorvastatin-acid + 2 D-glucuronate  (cytosol)
   Genes: 1154880.3.1254_56.peg

45. atorvastatin-lactone-ether-glucuronide / G3 beta-glucuronidase
   atorvastatin-lactone-ether-glucuronide / G3 + Water -> atorvastatin-lactone + D-glucuronate  (cytosol)
   Genes: 1154880.3.1254_56.peg

46. Bis-(P-Hydroxy-Phenyl)-Pyridyl-2-Methane Glucuronide beta-glucuronidase
   Bis-(P-Hydroxy-Phenyl)-Pyridyl-2-Methane Glucuronide + Water -> (Bis-(P-Hydroxyphenyl)-Pyridyl-2-Methane + D-glucuronate + proton  (cytosol)
   Genes: 1154880.3.1254_56.peg

47. BILR M10 beta-glucuronidase
   BILR M10 + Water -> BILR 355 + D-glucuronate + proton  (cytosol)
   Genes: 1154880.3.1254_56.peg

48. BILR M12 beta-glucuronidase
   BILR M12 + Water -> BILR M7 + D-glucuronate + proton  (cytosol)
   Genes: 1154880.3.1254_56.peg

49. BILR M15 beta-glucuronidase
   BILR M15 + Water -> BILR M14 + D-glucuronate + proton  (cytosol)
   Genes: 1154880.3.1254_56.peg

50. BILR M16 beta-glucuronidase
   BILR M16 + Water -> BILR 355 + D-glucuronate + proton  (cytosol)
   Genes: 1154880.3.1254_56.peg

51. Bosentan Glucuronide beta-glucuronidase
   Bosentan Glucuronide + Water -> Bosentan + D-glucuronate + proton  (cytosol)
   Genes: 1154880.3.1254_56.peg

52. Benzoic Acid Glucuronide beta-glucuronidase
   Benzoic Acid Glucuronide + Water -> benzoate + D-glucuronate + proton  (cytosol)
   Genes: 1154880.3.1254_56.peg

53. S-carboxy ibuprofen beta-glucuronidase
   S-carboxy ibuprofen glucuronide + Water -> S-carboxy ibuprofen + D-glucuronate + proton  (cytosol)
   Genes: 1154880.3.1254_56.peg

54. Carbamazepine Glucuronide beta-glucuronidase
   Carbamazepine Glucuronide + Water -> Carbamazepine + D-glucuronate  (cytosol)
   Genes: 1154880.3.1254_56.peg

55. CD6168 Glucuronide beta-glucuronidase
   CD6168 Glucuronide + Water -> CD6168 + D-glucuronate + 2 proton  (cytosol)
   Genes: 1154880.3.1254_56.peg

56. Chloramphenicol 3-Glucuronide beta-glucuronidase
   Chloramphenicol 3-Glucuronide + Water -> Chloramphenicol + D-glucuronate  (cytosol)
   Genes: 1154880.3.1254_56.peg

57. Chloramphenicol Microbiota nitroreduction
   Chloramphenicol + proton + Nicotinamide adenine dinucleotide phosphate - reduced <-> Water + Nicotinamide adenine dinucleotide phosphate + Nitrosochloramphenicol  (cytosol)
   Genes: 1154880.3.1601.peg

58. Carboxycelecoxib Glucuronide beta-glucuronidase
   Carboxycelecoxib Glucuronide + Water -> Carboxycelecoxib + D-glucuronate + proton  (cytosol)
   Genes: 1154880.3.1254_56.peg

59. Celecoxib Glucuronide beta-glucuronidase
   Celecoxib Glucuronide + Water -> Celecoxib + D-glucuronate  (cytosol)
   Genes: 1154880.3.1254_56.peg

60. Clopidogrel Acyl-Beta-D-Glucuronide beta-glucuronidase
   Clopidogrel Acyl-Beta-D-Glucuronide + Water -> Clopidogrel Carboxylic Acid + D-glucuronate  (cytosol)
   Genes: 1154880.3.1254_56.peg

61. cerivastatin-M1-glucuronide beta-glucuronidase
   cerivastatin-M1-glucuronide + Water -> cerivastatin-M1 + D-glucuronate  (cytosol)
   Genes: 1154880.3.1254_56.peg

62. cerivastatin-M23-glucuronide beta-glucuronidase
   cerivastatin-M23-glucuronide + Water -> cerivastatin-M23 + D-glucuronate  (cytosol)
   Genes: 1154880.3.1254_56.peg

63. Clonazepam Microbiota nitroreduction
   Clonazepam + 3 proton + 3 Nicotinamide adenine dinucleotide phosphate - reduced <-> 7-Aminoclonazepam + 2 Water + 3 Nicotinamide adenine dinucleotide phosphate  (cytosol)
   Genes: 1154880.3.1601.peg

64. Deaminated Amiodarone Glucuronide (M14) beta-glucuronidase
   Deaminated Amiodarone Glucuronide (M14) + Water -> Deaminated Amiodarone (M5) + D-glucuronate  (cytosol)
   Genes: 1154880.3.1254_56.peg

65. Diclofenac Acyl Glucuronide beta-glucuronidase
   Diclofenac Acyl Glucuronide + Water -> Diclofenac + D-glucuronate + proton  (cytosol)
   Genes: 1154880.3.1254_56.peg

66. Di-N-Desethylamiodarone Glucuronide Conjugate (DDEA_Glc) beta-glucuronidase
   Di-N-Desethylamiodarone Glucuronide Conjugate (DDEA_Glc) + Water -> Di-N-Desethylamiodarone (DDEA) + D-glucuronate  (cytosol)
   Genes: 1154880.3.1254_56.peg

67. Desmethylastemozole Glucuronide beta-glucuronidase
   Desmethylastemozole Glucuronide + Water -> Desmethylastemizole + D-glucuronate  (cytosol)
   Genes: 1154880.3.1254_56.peg

68. Cytidine Deaminase (Gemcitabine)
   Gemcitabine + Water + proton -> 2,2-Difluorodeoxyuridine + Ammonium  (cytosol)
   Genes: 1154880.3.562.peg

69. Digoxin 16-Glucuronide beta-glucuronidase
   Digoxin 16-Glucuronide + Water -> Digoxin + D-glucuronate + proton  (cytosol)
   Genes: 1154880.3.1254_56.peg

70. Deleobuvir Glucuronide beta-glucuronidase
   Deleobuvir Glucuronide + Water -> Deleobuvir + D-glucuronate + 2 proton  (cytosol)
   Genes: 1154880.3.1254_56.peg

71. Donepezil Metabolite M11 beta-glucuronidase
   Donepezil Metabolite M11 + Water -> 6-O-Desmethyldonepezil + D-glucuronate  (cytosol)
   Genes: 1154880.3.1254_56.peg

72. Donepezil Metabolite M12 beta-glucuronidase
   Donepezil Metabolite M12 + Water -> 5-O-Desmethyl Donepezil + D-glucuronate  (cytosol)
   Genes: 1154880.3.1254_56.peg

73. Donepezil Metabolite M13 beta-glucuronidase
   Donepezil Metabolite M13 + Water -> Donepezil Metabolite M9 + D-glucuronate  (cytosol)
   Genes: 1154880.3.1254_56.peg

74. Donepezil Metabolite M14 beta-glucuronidase
   Donepezil Metabolite M14 + Water -> Donepezil Metabolite M9 + D-glucuronate  (cytosol)
   Genes: 1154880.3.1254_56.peg

75. Etravarine Dihydroxylated Glucuronide beta-glucuronidase
   Etravarine Dihydroxylated Glucuronide + Water -> Etravarine Dihydroxylated (M4, M5, M6) + D-glucuronate + proton  (cytosol)
   Genes: 1154880.3.1254_56.peg

76. Dihydroxyvoriconazole Glucuronide beta-glucuronidase
   Dihydroxyvoriconazole Glucuronide + Water -> Dihydroxyvoriconazole + D-glucuronate + proton  (cytosol)
   Genes: 1154880.3.1254_56.peg

77. Dextrorphan O-Glucuronide beta-glucuronidase
   Dextrorphan O-Glucuronide + Water -> Dextrorphan + D-glucuronate + proton  (cytosol)
   Genes: 1154880.3.1254_56.peg

78. Efavirenz Glucuronide beta-glucuronidase
   Efavirenz Glucuronide + Water -> Efavirenz + D-glucuronate + proton  (cytosol)
   Genes: 1154880.3.1254_56.peg

79. Eltrombopag Glucuronide (M2) beta-glucuronidase
   Eltrombopag Glucuronide (M2) + Water -> Eltrombopag + D-glucuronate + proton  (cytosol)
   Genes: 1154880.3.1254_56.peg

80. Eltrombopag M4 (Glucuronide Conjugate) beta-glucuronidase
   Eltrombopag M4 (Glucuronide Conjugate) + Water -> D-glucuronate + proton + Sb_Y (Intermediate Of M4)  (cytosol)
   Genes: 1154880.3.1254_56.peg

81. Estradiol-17-glucuronide beta-glucuronidase
   17beta-estradiol 3-glucosiduronic acid + Water -> Estradiol c + D-glucuronate + proton  (cytosol)
   Genes: 1154880.3.1254_56.peg

82. Estriol-16-glucuronide beta-glucuronidase
   16-Glucuronide-estriol + Water -> Estriol c + D-glucuronate + proton  (cytosol)
   Genes: 1154880.3.1254_56.peg

83. Estrone-3-glucuronide beta-glucuronidase
   estrone 3-glucosiduronic acid + Water -> Estrone cytosol + D-glucuronate + proton  (cytosol)
   Genes: 1154880.3.1254_56.peg

84. Ezetimibe Glucuronide beta-glucuronidase
   Ezetimibe Glucuronide + Water -> Ezetimibe + D-glucuronate  (cytosol)
   Genes: 1154880.3.1254_56.peg

85. fluvstatin-glucuronide beta-glucuronidase
   fluvstatin-glucuronide + Water -> fluvastatin + D-glucuronate  (cytosol)
   Genes: 1154880.3.1254_56.peg

86. des-isopropyl-dihydro-fluvastatin-tetranor-glucuronide beta-glucuronidase
   des-isopropyl-dihydro-fluvastatin-tetranor-glucuronide + Water -> des-isopropyl-dihydro-fluvastatin-tetranor + D-glucuronate  (cytosol)
   Genes: 1154880.3.1254_56.peg

87. Galantamine Glucuronide beta-glucuronidase
   Galantamine Glucuronide + Water -> D-glucuronate + Galantamine  (cytosol)
   Genes: 1154880.3.1254_56.peg

88. Gemfibrozil 1-O-Beta-Glucuronide beta-glucuronidase
   Gemfibrozil 1-O-Beta-Glucuronide + Water -> D-glucuronate + Gemfibrozil + proton  (cytosol)
   Genes: 1154880.3.1254_56.peg

89. M3 Glucuronide beta-glucuronidase
   M3 Glucuronide + Water -> D-glucuronate + Gemfibrozil M3 (Benzoic Acid Metabolite) + proton  (cytosol)
   Genes: 1154880.3.1254_56.peg

90. M2 Glucuronide beta-glucuronidase
   M2 Glucuronide + Water -> D-glucuronate + Gemfibrozil M2 (Benzyl Alcohol Metabolite) + proton  (cytosol)
   Genes: 1154880.3.1254_56.peg

91. M1 Glucuronide beta-glucuronidase
   M1 Glucuronide + Water -> D-glucuronate + Gemfibrozil M1 (4-Ring Hydroxylated Metabolite) + proton  (cytosol)
   Genes: 1154880.3.1254_56.peg

92. glucuronide-thiomethyl-acetaminophen conjugate beta-glucuronidase
   glucuronide-thiomethyl-acetaminophen conjugate + Water -> D-glucuronate + thiomethyl-conjugate-acetaminophen  (cytosol)
   Genes: 1154880.3.1254_56.peg

93. Hesperetin 3 7-Diglucuronide beta-glucuronidase
   Water + Hesperetin 3,7-Diglucuronide -> D-glucuronate + Hesperetin 7-O-Glucuronide (Aglycone Of Hesperidin)  (cytosol)
   Genes: 1154880.3.1254_56.peg

94. Hesperetin 7-O-Glucuronide (Aglycone Of Hesperidin) beta-glucuronidase
   Water + Hesperetin 7-O-Glucuronide (Aglycone Of Hesperidin) -> D-glucuronate + Hesperetin  (cytosol)
   Genes: 1154880.3.1254_56.peg

95. Hesperetin 3 7-Diglucuronide beta-glucuronidase
   Water + Hesperetin 3,7-Diglucuronide -> D-glucuronate + Hesperetin 3-O-Glucuronide (Aglycone Of Hesperidin)  (cytosol)
   Genes: 1154880.3.1254_56.peg

96. Hesperetin 3-O-Glucuronide (Aglycone Of Hesperidin) beta-glucuronidase
   Water + Hesperetin 3-O-Glucuronide (Aglycone Of Hesperidin) -> D-glucuronate + Hesperetin  (cytosol)
   Genes: 1154880.3.1254_56.peg

97. Hesperetin 3-O-Glucuronide 7-Sulfate beta-glucuronidase
   Water + Hesperetin 3-O-Glucuronide 7-Sulfate -> D-glucuronate + proton + Hesperetin 7-O-Sulfate  (cytosol)
   Genes: 1154880.3.1254_56.peg

98. Hesperetin 7-O-Glucuronide 3-Sulfate beta-glucuronidase
   Water + Hesperetin 7-O-Glucuronide 3-Sulfate -> D-glucuronate + proton + Hesperetin 3-O-Sulfate  (cytosol)
   Genes: 1154880.3.1254_56.peg

99. ibuprofen acyl glucuronide beta-glucuronidase
   Water + ibuprofen acyl glucuronide -> D-glucuronate + proton + ibuprofen-S  (cytosol)
   Genes: 1154880.3.1254_56.peg

100. Indomethacin Glucuronide beta-glucuronidase
   Water + Indomethacin Glucuronide -> D-glucuronate + proton + Indomethacin  (cytosol)
   Genes: 1154880.3.1254_56.peg

101. Indanyl Glucuronide M1 beta-glucuronidase
   Water + Indanyl Glucuronide M1 -> D-glucuronate + proton + Indinavir  (cytosol)
   Genes: 1154880.3.1254_56.peg

102. Isosorbide 5-Mononitrate 2-Beta-D-Glucuronide beta-glucuronidase
   Water + Isosorbide 5-Mononitrate 2-Beta-D-Glucuronide -> D-glucuronate + Isosorbide 5-Mononitrate  (cytosol)
   Genes: 1154880.3.1254_56.peg

103. Ketoprofen Glucuronide beta-glucuronidase
   Water + Ketoprofen Glucuronide -> D-glucuronate + proton + Ketoprofen (2-(3-Benzoylphenyl)Propionic Acid)  (cytosol)
   Genes: 1154880.3.1254_56.peg

104. Losartan-N1-glucuronide beta-glucuronidase
   Water + Losartan-N1-glucuronide -> D-glucuronate + proton + Losartan  (cytosol)
   Genes: 1154880.3.1254_56.peg

105. Losartan-M4 (glucuronide derivative) beta-glucuronidase
   Water + Losartan-M4 (glucuronide derivative) -> D-glucuronate + proton + Losartan-E3174/ losartan-M6  (cytosol)
   Genes: 1154880.3.1254_56.peg

106. Losartan-N2-glucuronide / Losartan-M7 beta-glucuronidase
   Water + Losartan-N2-glucuronide / Losartan-M7 -> D-glucuronate + proton + Losartan  (cytosol)
   Genes: 1154880.3.1254_56.peg

107. Midazolam-glucuronide beta-glucuronidase
   Water + Midazolam-Glucuronide -> D-glucuronate + proton + Midazolam  (cytosol)
   Genes: 1154880.3.1254_56.peg

108. Midazolam Glucuronide beta-glucuronidase
   Water + Midazolam Glucuronide -> D-glucuronate + Midazolam  (cytosol)
   Genes: 1154880.3.1254_56.peg

109. Misonidazole Glucuronide beta-glucuronidase
   Water + Misonidazole Glucuronide -> D-glucuronate + Misonidazole  (cytosol)
   Genes: 1154880.3.1254_56.peg

110. Morphine 3-Glucuronide beta-glucuronidase
   Water + Morphine 3-Glucuronide -> D-glucuronate + proton + Morphine  (cytosol)
   Genes: 1154880.3.1254_56.peg

111. Morphine 6-Glucuronide beta-glucuronidase
   Water + Morphine 6-Glucuronide -> D-glucuronate + proton + Morphine  (cytosol)
   Genes: 1154880.3.1254_56.peg

112. Metronidazole Beta-D-Glucuronide beta-glucuronidase
   Water + Metronidazole Beta-D-Glucuronide -> D-glucuronate + Metronidazole  (cytosol)
   Genes: 1154880.3.1254_56.peg

113. Nisoldipine (M5) Glucuronide beta-glucuronidase
   Water + Nisoldipine (M5) Glucuronide -> D-glucuronate + proton + Nisoldipine (M5)  (cytosol)
   Genes: 1154880.3.1254_56.peg

114. Norverapamil Glucuronide beta-glucuronidase
   Water + proton + Norverapamil Glucuronide -> D-glucuronate + Norverapamil  (cytosol)
   Genes: 1154880.3.1254_56.peg

115. Nitrazepam Microbiota nitroreduction
   3 proton + 3 Nicotinamide adenine dinucleotide phosphate - reduced + Nitrazepam, Benzalin, Neozepam <-> 7-Amino Nitrozepam + 2 Water + 3 Nicotinamide adenine dinucleotide phosphate  (cytosol)
   Genes: 1154880.3.1601.peg

116. N-Hydroxylated Phenacetin Glucuronide beta-glucuronidase
   N-Hydroxylated Phenacetin Glucuronide + Water -> N-Hydroxylated Phenacetin + D-glucuronate  (cytosol)
   Genes: 1154880.3.1254_56.peg

117. O-Desmethylepigalantamine Glucuronide beta-glucuronidase
   Water + O-Desmethylepigalantamine Glucuronide -> D-glucuronate + O-Desmethylepigalantamine  (cytosol)
   Genes: 1154880.3.1254_56.peg

118. O-Desmethylgalantamine Glucuronide beta-glucuronidase
   Water + O-Desmethylgalantamine Glucuronide -> D-glucuronate + O-Desmethylgalantamine  (cytosol)
   Genes: 1154880.3.1254_56.peg

119. Etravarine Monohydroxylated Glucuronide (M7) beta-glucuronidase
   Water + Etravarine Monohydroxylated Glucuronide (M7) -> D-glucuronate + proton + Etravarine Monohydroxylated (M1, M2, M3)  (cytosol)
   Genes: 1154880.3.1254_56.peg

120. Phenobarbital O-Glucuronide beta-glucuronidase
   Water + Phenobarbital O-Glucuronide -> D-glucuronate + P-Hydroxyphenobarbital  (cytosol)
   Genes: 1154880.3.1254_56.peg

121. 3-(3-Hydroxyphenyl)Propionate Glucuronide beta-glucuronidase
   Water + 3-(3-Hydroxyphenyl)Propionate Glucuronide -> D-glucuronate + p-hydroxyphenylpropionic acid  (cytosol)
   Genes: 1154880.3.1254_56.peg

122. Phenacetin Glucuronide beta-glucuronidase
   Water + Phenacetin Glucuronide -> N-Hydroxylated Phenacetin + D-glucuronate  (cytosol)
   Genes: 1154880.3.1254_56.peg

123. Probenecid Acyl Beta-D-Glucuronide beta-glucuronidase
   Water + Probenecid Acyl Beta-D-Glucuronide -> D-glucuronate + proton + Probenecid  (cytosol)
   Genes: 1154880.3.1254_56.peg

124. Prontosil Glucuronide beta-glucuronidase
   Water + Prontosil Glucuronide -> D-glucuronate + Prontosil  (cytosol)
   Genes: 1154880.3.1254_56.peg

125. Propranolol Glucuronide beta-glucuronidase
   Water + Propranolol Glucuronide -> D-glucuronate + Propranolol  (cytosol)
   Genes: 1154880.3.1254_56.peg

126. Paroxetine Mii Glucuronide beta-glucuronidase
   Water + Paroxetine Mii Glucuronide -> D-glucuronate + proton + Paroxetine Mii  (cytosol)
   Genes: 1154880.3.1254_56.peg

127. Paroxetine Mi Glucuronide beta-glucuronidase
   Water + Paroxetine Mi Glucuronide -> D-glucuronate + proton + Paroxetine Mi  (cytosol)
   Genes: 1154880.3.1254_56.peg

128. pitavastatin-glucuronide beta-glucuronidase
   2 Water + pitavastatin-glucuronide -> 2 D-glucuronate + 2 proton + pitavastatin  (cytosol)
   Genes: 1154880.3.1254_56.peg

129. pravastatin glucuronide beta-glucuronidase
   Water + pravastatin glucuronide -> D-glucuronate + pravastatin  (cytosol)
   Genes: 1154880.3.1254_56.peg

130. Lactam N-Glucuronide Of R406 beta-glucuronidase
   Water + Lactam N-Glucuronide Of R406 -> D-glucuronate + proton + R406  (cytosol)
   Genes: 1154880.3.1254_56.peg

131. Glucuronide R529 beta-glucuronidase
   Water + Glucuronide R529 -> D-glucuronate + proton + R529  (cytosol)
   Genes: 1154880.3.1254_56.peg

132. Regorafenib-glucuronide beta-glucuronidase
   Water + regorafenib-N-ß-glucuronide -> D-glucuronate + proton + Regorafenib  (cytosol)
   Genes: 1154880.3.1254_56.peg

133. Repaglinide Acyl-Beta-D-Glucuronide beta-glucuronidase
   Water + Repaglinide Acyl-Beta-D-Glucuronide -> D-glucuronate + proton + Repaglinide  (cytosol)
   Genes: 1154880.3.1254_56.peg

134. SKF 104557 Carbamyl Glucuronide beta-glucuronidase
   Water + SKF 104557 Carbamyl Glucuronide -> Carbon dioxide + D-glucuronate + proton + SKF 104557 (N-Despropyl Ropinirole)  (cytosol)
   Genes: 1154880.3.1254_56.peg

135. SKF 96990 Glucuronide beta-glucuronidase
   Water + SKF 96990 Glucuronide -> D-glucuronate + SKF 96990  (cytosol)
   Genes: 1154880.3.1254_56.peg

136. SKF 89124 Glucuronide beta-glucuronidase
   Water + SKF 89124 Glucuronide -> D-glucuronate + Hydroxy Ropinirole  (cytosol)
   Genes: 1154880.3.1254_56.peg

137. rosuvastatin-glucuronide beta-glucuronidase
   2 Water + rosuvastatin-glucuronide -> 2 D-glucuronate + 2 proton + rosuvastatin  (cytosol)
   Genes: 1154880.3.1254_56.peg

138. R-6-Hydroxywarfarin Glucuronate beta-glucuronidase
   R-6-Hydroxywarfarin Glucuronate + Water -> R-6-Hydroxywarfarin + D-glucuronate + 2 proton  (cytosol)
   Genes: 1154880.3.1254_56.peg

139. R-7-Hydroxy Warfarin Glucuronate beta-glucuronidase
   R-7-Hydroxy Warfarin Glucuronate + Water -> R-7-Hydroxywarfarin + D-glucuronate + 2 proton  (cytosol)
   Genes: 1154880.3.1254_56.peg

140. R-8-Hydroxywarfarin Glucuronate beta-glucuronidase
   R-8-Hydroxywarfarin Glucuronate + Water -> R-8-Hydroxywarfarin + D-glucuronate + 2 proton  (cytosol)
   Genes: 1154880.3.1254_56.peg

141. SCH 488128 beta-glucuronidase
   Water + SCH 488128 -> Ezetimibe + D-glucuronate  (cytosol)
   Genes: 1154880.3.1254_56.peg

142. SCH 57871 Glucuronide beta-glucuronidase
   Water + SCH 57871 Glucuronide -> D-glucuronate + SCH 57871  (cytosol)
   Genes: 1154880.3.1254_56.peg

143. Nw 1689 Acyl Glucuronide beta-glucuronidase
   Water + Nw 1689 Acyl Glucuronide -> D-glucuronate + proton + Nw 1689 (N-Dealkylated Safinamide)  (cytosol)
   Genes: 1154880.3.1254_56.peg

144. Sulfathiazole Glucuronide beta-glucuronidase
   Water + Sulfathiazole Glucuronide -> D-glucuronate + Sulfathiazole  (cytosol)
   Genes: 1154880.3.1254_56.peg

145. simvastatin-acyl-glucuronide beta-glucuronidase
   Water + simvastatin-acyl-glucuronide -> D-glucuronate + proton + simvastatin dihydroxy acid form  (cytosol)
   Genes: 1154880.3.1254_56.peg

146. 2-Sulfamoylacetylphenol Glucuronide beta-glucuronidase
   Water + 2-Sulfamoylacetylphenol Glucuronide -> D-glucuronate + proton + 2-Sulfamoylacetylphenol  (cytosol)
   Genes: 1154880.3.1254_56.peg

147. SN38 glucuronide beta-glucuronidase
   Water + SN38 glucuronide -> D-glucuronate + proton + SN-38  (cytosol)
   Genes: 1154880.3.1254_56.peg

148. Sulfinpyrazone Glucuronide beta-glucuronidase
   Water + Sulfinpyrazone Glucuronide -> D-glucuronate + Sulfinpyrazone  (cytosol)
   Genes: 1154880.3.1254_56.peg

149. Sulfinpyrazone Sulfone Glucuronide beta-glucuronidase
   Water + Sulfinpyrazone Sulfone Glucuronide -> D-glucuronate + Sulfinpyrazone Sulfone  (cytosol)
   Genes: 1154880.3.1254_56.peg

150. Sitagliptin M3 (Ether Glucuronide Conjugate Of A Hydroxylated Derivative) beta-glucuronidase
   Water + Sitagliptin M3 (Ether Glucuronide Conjugate Of A Hydroxylated Derivative) -> D-glucuronate + Sitagliptin  (cytosol)
   Genes: 1154880.3.1254_56.peg

151. Sitagliptin M4 (N-Carbomyl Glucuronide Conjugate) beta-glucuronidase
   Water + proton + Sitagliptin M4 (N-Carbomyl Glucuronide Conjugate) -> Carbon dioxide + D-glucuronate + Sitagliptin  (cytosol)
   Genes: 1154880.3.1254_56.peg

152. S-4-Hydroxywarfarin Glucuronate beta-glucuronidase
   S-4-Hydroxywarfarin Glucuronate + Water -> S-4-Hydroxywarfarin + D-glucuronate + 2 proton  (cytosol)
   Genes: 1154880.3.1254_56.peg

153. S-6-Hydroxywarfarin Glucuronate beta-glucuronidase
   S-6-Hydroxywarfarin Glucuronate + Water -> S-6-Hydroxywarfarin + D-glucuronate + 2 proton  (cytosol)
   Genes: 1154880.3.1254_56.peg

154. N-(2-Methyl-3-Chlorophenyl)-Anthranilic Acid beta-glucuronidase
   Water + N-(2-Methyl-3-Chlorophenyl)-Anthranilic Acid -> D-glucuronate + proton + Tolfenamic Acid  (cytosol)
   Genes: 1154880.3.1254_56.peg

155. Troglitazone Glucuronide beta-glucuronidase
   Water + Troglitazone Glucuronide -> D-glucuronate + Troglitazone  (cytosol)
   Genes: 1154880.3.1254_56.peg

156. N-(2-Hydroxymethyl-3-Chlorophenyl)-Anthranilic Acid beta-glucuronidase
   Water + N-(2-Hydroxymethyl-3-Chlorophenyl)-Anthranilic Acid -> D-glucuronate + proton + Tolfenamic Acid 2  (cytosol)
   Genes: 1154880.3.1254_56.peg

157. N-(2-Hydroxymethyl-3-Chloro-4-Hydroxyphenyl)-Anthranilic Acid beta-glucuronidase
   Water + N-(2-Hydroxymethyl-3-Chloro-4-Hydroxyphenyl)-Anthranilic Acid -> D-glucuronate + proton + Tolfenamic Acid 2A  (cytosol)
   Genes: 1154880.3.1254_56.peg

158. N-(2-Formyl-3-Chlorophenyl) Anthranilic Acid beta-glucuronidase
   Water + N-(2-Formyl-3-Chlorophenyl) Anthranilic Acid -> D-glucuronate + proton + Tolfenamic Acid 3  (cytosol)
   Genes: 1154880.3.1254_56.peg

159. Tolfenamic Acid M4A beta-glucuronidase
   Water + Tolfenamic Acid M4A -> D-glucuronate + proton + Tolfenamic Acid 1A  (cytosol)
   Genes: 1154880.3.1254_56.peg

160. N-(2-Methyl-3- Chloro-4-Hydroxyphenyl)-Anthranilic Acid beta-glucuronidase
   Water + N-(2-Methyl-3- Chloro-4-Hydroxyphenyl)-Anthranilic Acid -> D-glucuronate + proton + Tolfenamic Acid 1A  (cytosol)
   Genes: 1154880.3.1254_56.peg

161. Tolfenamic Acid M5A beta-glucuronidase
   Water + Tolfenamic Acid M5A -> D-glucuronate + Tolfenamic Acid 1B  (cytosol)
   Genes: 1154880.3.1254_56.peg

162. Tolfenamic Acid M5B beta-glucuronidase
   Water + Tolfenamic Acid M5B -> D-glucuronate + N-(2-Methyl-3-Chloro-5-Hydroxyphenyl)-Anthranilic Acid  (cytosol)
   Genes: 1154880.3.1254_56.peg

163. N-(2-Methyl-3-Chloro-5-Hydroxyphenyl)-Anthranilic Acid beta-glucuronidase
   Water + N-(2-Methyl-3-Chloro-5-Hydroxyphenyl)-Anthranilic Acid -> D-glucuronate + proton + Tolfenamic Acid 1B  (cytosol)
   Genes: 1154880.3.1254_56.peg

164. N-(2-Carboxy-3-Chlorophenyl)-Anthranilic Acid beta-glucuronidase
   Water + N-(2-Carboxy-3-Chlorophenyl)-Anthranilic Acid -> D-glucuronate + proton + Tolfenamic Acid 4  (cytosol)
   Genes: 1154880.3.1254_56.peg

165. N-(2-Methyl-3-Chloro-4-Metoxyphenyl)-Anthranilic Acid beta-glucuronidase
   Water + N-(2-Methyl-3-Chloro-4-Metoxyphenyl)-Anthranilic Acid -> D-glucuronate + proton + Tolfenamic Acid 1X  (cytosol)
   Genes: 1154880.3.1254_56.peg

166. Telmisartan Glucuronide beta-glucuronidase
   Water + Telmisartan Glucuronide -> D-glucuronate + proton + Telmisartan  (cytosol)
   Genes: 1154880.3.1254_56.peg

167. Tolcapone N-Acetyl Amino Glucuronide beta-glucuronidase
   Water + Tolcapone N-Acetyl Amino Glucuronide -> D-glucuronate + Tolcapone N-Acetyl Amino Metabolite  (cytosol)
   Genes: 1154880.3.1254_56.peg

168. Tolcapone Amine Glucuronide beta-glucuronidase
   Water + Tolcapone Amine Glucuronide -> D-glucuronate + Tolcapone Amine Derivative  (cytosol)
   Genes: 1154880.3.1254_56.peg

169. Tolcapone 3-Beta-D-Glucuronide beta-glucuronidase
   Water + Tolcapone 3-Beta-D-Glucuronide -> D-glucuronate + Tolcapone  (cytosol)
   Genes: 1154880.3.1254_56.peg

170. Tempol 1-O-Glucuronide And 4-O-Glucoside beta-glucuronidase
   Water + Tempol 1-O-Glucuronide And 4-O-Glucoside -> D-glucuronate + proton + Tempol 4-O-Glucoside  (cytosol)
   Genes: 1154880.3.1254_56.peg

171. Tempol 4-O-Glucuronide beta-glucuronidase
   Water + Tempol 4-O-Glucuronide -> D-glucuronate + proton + Tempol Hydroxylamine  (cytosol)
   Genes: 1154880.3.1254_56.peg

172. thiomethyl-sulphoxide-acetaminophen-glucuronide beta-glucuronidase
   Water + thiomethyl-sulphoxide-acetaminophen-glucuronide -> D-glucuronate + thiomethyl-sulphoxide-conjugate-acetaminophen  (cytosol)
   Genes: 1154880.3.1254_56.peg

173. Eltrombopag M3 (Glucuronide Conjugate) beta-glucuronidase
   2 S-Adenosyl-L-homocysteine + Eltrombopag M3 (Glucuronide Conjugate) + 4 proton + 2 Nicotinamide adenine dinucleotide - reduced -> 2 S-Adenosyl-L-methionine + D-glucuronate + 2 Nicotinamide adenine dinucleotide + Sb-611855 (Intermediate Of M3)  (cytosol)
   Genes: 1154880.3.1254_56.peg

174. glucuronide-conjugate of 3-methoxy-acetaminophen beta-glucuronidase
   S-Adenosyl-L-methionine + glucuronide-conjugate of 3-methoxy-acetaminophen + Water -> 3-methoxy-acetaminophen + S-Adenosyl-L-homocysteine + D-glucuronate + proton  (cytosol)
   Genes: 1154880.3.1254_56.peg